A KEGG organism pathway
Organism: Halomonas sp. DN3 (Prokaryotes > Bacteria > other Gammaproteobacteria > Halomonas)
The steps and any description are KEGG's general ones. This genome's genes are matched to them by orthology.
Only part of this genome's gene assignments is listed here.

Reaction sequence 1 (genes listed for only part of it):
1. Phosphoenolpyruvate + D-Erythrose 4-phosphate => 2-Dehydro-3-deoxy-D-arabino-heptonate 7-phosphate. Reaction R01826.
2. 2-Dehydro-3-deoxy-D-arabino-heptonate 7-phosphate => 3-Dehydroquinate. 2-Dehydro-3-deoxy-D-arabino-heptonate 7-phosphate <=> 3-Dehydroquinate + Orthophosphate (R03083, EC 4.2.3.4). Catalysed by 3-dehydroquinate synthase: aroB (NKF27_16910).
3. 3-Dehydroquinate <=> 3-Dehydroshikimate. 3-Dehydroquinate <=> 3-Dehydroshikimate + H2O (R03084, EC 4.2.1.10). Catalysed by 3-dehydroquinate dehydratase II: aroQ (NKF27_02035).
4. 3-Dehydroshikimate <=> Shikimate. Shikimate + NADP+ <=> 3-Dehydroshikimate + NADPH + H+ (R02413, EC 1.1.1.25). Catalysed by shikimate dehydrogenase: aroE (NKF27_02795).
5. Shikimate => Shikimate 3-phosphate. ATP + Shikimate <=> ADP + Shikimate 3-phosphate (R02412, EC 2.7.1.71). Catalysed by shikimate kinase: aroK (NKF27_16915).
6. Shikimate 3-phosphate <=> 5-O-(1-Carboxyvinyl)-3-phosphoshikimate. Reaction R03460.
7. 5-O-(1-Carboxyvinyl)-3-phosphoshikimate => Chorismate. 5-O-(1-Carboxyvinyl)-3-phosphoshikimate <=> Chorismate + Orthophosphate (R01714, EC 4.2.3.5). Catalysed by chorismate synthase: aroC (NKF27_05115).

Reaction sequence 2 (genes listed for only part of it):
1. Chorismate => Anthranilate. Chorismate + Ammonia <=> Anthranilate + Pyruvate + H2O (R00985, EC 4.1.3.27). Catalysed by anthranilate synthase component I: trpE (NKF27_05220). Alternatively: Chorismate + L-Glutamine <=> Anthranilate + Pyruvate + L-Glutamate (R00986, EC 4.1.3.27). Catalysed by anthranilate synthase component I: trpE.
2. Anthranilate <=> N-(5-Phospho-D-ribosyl)anthranilate. Reaction R01073.
3. N-(5-Phospho-D-ribosyl)anthranilate <=> 1-(2-Carboxyphenylamino)-1-deoxy-D-ribulose 5-phosphate. Reaction R03509.
4. 1-(2-Carboxyphenylamino)-1-deoxy-D-ribulose 5-phosphate <=> Indoleglycerol phosphate. 1-(2-Carboxyphenylamino)-1-deoxy-D-ribulose 5-phosphate <=> Indoleglycerol phosphate + CO2 + H2O (R03508, EC 4.1.1.48). Catalysed by indole-3-glycerol phosphate synthase: trpC (NKF27_05235).
5. Indoleglycerol phosphate <=> L-Tryptophan. L-Serine + Indoleglycerol phosphate <=> L-Tryptophan + D-Glyceraldehyde 3-phosphate + H2O (R02722, EC 4.2.1.20). Catalysed by tryptophan synthase alpha chain: trpA (NKF27_12095), trpA (NKF27_14580).

Further reactions:
Chorismate <=> Prephenate (R01715, EC 5.4.99.5). Catalysed by chorismate mutase / prephenate dehydratase: pheA (NKF27_09020).
Prephenate => Phenylpyruvate. Prephenate <=> Phenylpyruvate + H2O + CO2 (R01373, EC 4.2.1.51). Catalysed by chorismate mutase / prephenate dehydratase: pheA.
Phenylpyruvate <=> L-Phenylalanine. L-Phenylalanine + 2-Oxoglutarate <=> Phenylpyruvate + L-Glutamate (R00694, EC 2.6.1.1). Catalysed by aspartate aminotransferase: NKF27_11950.
3-(4-Hydroxyphenyl)pyruvate <=> L-Tyrosine. L-Tyrosine + 2-Oxoglutarate <=> 3-(4-Hydroxyphenyl)pyruvate + L-Glutamate (R00734, EC 2.6.1.1). Catalysed by aspartate aminotransferase: NKF27_11950.
L-Arogenate => L-Phenylalanine. L-Arogenate <=> L-Phenylalanine + H2O + CO2 (R00691, EC 4.2.1.51). Catalysed by chorismate mutase / prephenate dehydratase: pheA.
Indoleglycerol phosphate <=> Indole. Indoleglycerol phosphate <=> Indole + D-Glyceraldehyde 3-phosphate (R02340, EC 4.2.1.20). Catalysed by tryptophan synthase alpha chain: trpA.
Indole => L-Tryptophan. L-Serine + Indole <=> L-Tryptophan + H2O (R00674, EC 4.2.1.20). Catalysed by tryptophan synthase alpha chain: trpA.
L-Phenylalanine => L-Tyrosine. Tetrahydrobiopterin + L-Phenylalanine + Oxygen <=> Dihydrobiopterin + L-Tyrosine + H2O (R01795, EC 1.14.16.1). Catalysed by phenylalanine-4-hydroxylase: phhA (NKF27_11940).

Name of this pathway: Phenylalanine, tyrosine and tryptophan biosynthesis - Halomonas sp. DN3
KEGG pathway hadn00400
Class: Metabolism > Amino acid metabolism

Modules complete in this genome:
Shikimate pathway, phosphoenolpyruvate + erythrose-4P => chorismate (M00022)
Tryptophan biosynthesis, chorismate => tryptophan (M00023)
